Alternate Carbon and Nitrogen source, Dipeptide Metabolism in an organism or community that the file does not name
Subsystem of model_1 (rafaefarrukh/BSc_Thesis), a genome-scale metabolic model of an organism or community that the file does not name. It holds 18 reactions and 2 genes.
The model file names no subsystems; reactions are grouped by the subsystem or pathway that their identifiers have in BiGG, VMH, KEGG or MetaCyc, so a group may be only a fragment of its pathway.

- L alaninylhistidine + H2O => L-Alanine + L-Histidine in the cytosol. Aminopeptidase  Ala His, encoded by BHNFPM_03461.
- L alaninylleucine + H2O => L-Alanine + L-Leucine in the cytosol. Aminopeptidase  Ala Leu, encoded by BHNFPM_03461.
- H2O + Leucylleucine <=> 2 L-Leucine in the cytosol. Hydrolysis of Leucylleucine in the small intestine for cellular uptake (EC 3.4.13), encoded by BHNFPM_03461.
- L alaninylthreonine + H2O => L-Alanine + L-Threonine in the cytosol. Aminopeptidase  Ala Thr, encoded by BHNFPM_03461.
- L alaninyltryptophan + H2O => L-Alanine + L-Tryptophan in the cytosol. Aminopeptidase  Ala Trp, encoded by BHNFPM_03461.
- L glycinylglutamine + H2O => L-Glutamine + Glycine in the cytosol. Aminopeptidase  Gly Gln, encoded by BHNFPM_03461.
- L glycinylglutamate + H2O => L-Glutamate + Glycine in the cytosol. Aminopeptidase  Gly Glu, encoded by BHNFPM_03461.
- L Glycinylmethionine + H2O => Glycine + L-Methionine in the cytosol. Aminopeptidase  Gly Met, encoded by BHNFPM_03461.
- L glycinylserine + H2O => Glycine + L-Serine in the cytosol. Aminopeptidase  Gly Ser, encoded by BHNFPM_03461.
- H2O + L histidinylglycine => Glycine + L-Histidine in the cytosol. Aminopeptidase  His Gly, encoded by BHNFPM_03461.
- H2O + L histidinylhistidine => 2 L-Histidine in the cytosol. Aminopeptidase  His His, encoded by BHNFPM_03461.
- Beta Alaninamide + H2O => Beta-Alanine + Ammonium in the cytosol. Beta Alaninamide amidohydrolase, encoded by BHNFPM_02380.
- Beta alanylL alanine + H2O => D-Alanine + L-Alanine in the cytosol. Beta alanine L alanine dipeptidase, encoded by BHNFPM_02380.
- Beta alanyl beta alanine + H2O => 2 D-Alanine in the cytosol. Beta alanine beta alanine dipeptidase, encoded by BHNFPM_02380.
- Beta alanylL glycine + H2O => D-Alanine + Glycine in the cytosol. Beta alanine L glycine dipeptidase, encoded by BHNFPM_02380.
- Beta alanylL leucine + H2O => D-Alanine + L-Leucine in the cytosol. Beta alanine L leucine dipeptidase, encoded by BHNFPM_02380.
- Glycylglycine + H2O => 2 Glycine in the cytosol. Hydrolysis of glycylycine for uptake, encoded by BHNFPM_03461.
- Glycylphenylalanine + H2O => Glycine + L-Phenylalanine in the cytosol. Hydrolysis of glycylphenylalanine (EC 3.4.11.2), encoded by BHNFPM_03461.